Transport in Gardnerella vaginalis HMP9231
Subsystem of 1009464.3 (emmamglass/Gardnerella_Pangenome), a genome-scale metabolic model of Gardnerella vaginalis HMP9231. It holds 41 reactions.
The model file names no subsystems; reactions are grouped by the subsystem or pathway that their identifiers have in BiGG, VMH, KEGG or MetaCyc, so a group may be only a fragment of its pathway.

1. Tetrathionate Reductase (rxn13752_c)
   Tetrathionate [extracellular] + methymenaquinol 7 [extracellular] ⇌ methylmenaquinone 7 [cytosol] + 2 H2S2O3 [cytosol]

2. Manganese oxide reductase (rxn13724_c)
   2 H+ [extracellular] + Manganese(IV) oxide [extracellular] + methymenaquinol 7 [extracellular] ⇌ Mn2+ [cytosol] + 2 H2O [cytosol] + methylmenaquinone 7 [cytosol]

3. manganese transport in via permease (no H+) (rxn08947_c)
   Mn2+ [extracellular] ⇌ Mn2+ [cytosol]

4. Fe (III) Reductase (methylmenaquinone 7: 2H per 2 e-) (rxn13703_c)
   2 fe3 [extracellular] + methymenaquinol 7 [extracellular] ⇌ 2 H+ [cytosol] + 2 Fe2+ [cytosol] + methylmenaquinone 7 [cytosol]

5. Co(III) Reductase: S. oneidensis (rxn13679_c)
   methymenaquinol 7 [extracellular] + 2 Co3+ [extracellular] ⇌ 2 H+ [cytosol] + 2 Co2+ [cytosol] + methylmenaquinone 7 [cytosol]

6. cobalt (Co+2) transport via diffusion (extracellular to periplasm) (rxn08241_c)
   Co2+ [extracellular] ⇌ Co2+ [cytosol]

7. Transport of dethiobiotin, mitochondrial (rxn13121_c)
   Dethiobiotin [extracellular] ⇌ Dethiobiotin [cytosol]

8. ADP:ATP exchange (rxn45866_c)
   Phosphate [extracellular] ⇌ ATP [cytosol] + ADP [cytosol] + Phosphate [cytosol]

9. oxygen transport via diffusion (extracellular to periplasm) (rxn09031_c)
   O2 [extracellular] ⇌ O2 [cytosol]

10. rxn11318 (rxn11318_c)
   4MOP [extracellular] ⇌ 4MOP [cytosol]

11. Ferric Iron Updtake (Oxidizing), Plasma Membrane (rxn34424_c)
   O2 [extracellular] + 4 H+ [extracellular] + 4 Fe2+ [extracellular] ⇌ 4 fe3 [cytosol] + 2 H2O [cytosol]

12. Cotransport of L-histidine and H+ (rxn44825_c)
   2 H+ [extracellular] + 2 L-Histidine [extracellular] ⇌ 2 H+ [cytosol] + 2 L-Histidine [cytosol]

13. rxn11327 (rxn11327_c)
   Histidine [extracellular] + H+ [extracellular] ⇌ H+ [cytosol] + L-Histidine [cytosol]

14. Intracellular_FADH2_transport (rxn31570_c)
   FADH2 [extracellular] ⇌ FADH2 [cytosol]

15. Light_rxn_2 (rxn31585_c)
   3 ADP [cytosol] + 3 Phosphate [extracellular] + 14 H+ [extracellular] ⇌ 3 H2O [cytosol] + 3 ATP [cytosol] + 11 H+ [cytosol]

16. magnesium (Mg+2) transport in/out via proton antiport (periplasm) (rxn08921_c)
   Mg [extracellular] + 2 H+ [extracellular] ⇌ 2 H+ [cytosol] + Mg [cytosol]

17. electrogenic potassium:proton antiport (rxn41398_c)
   2 H+ [extracellular] + K+ [extracellular] ⇌ K+ [cytosol] + 2 H+ [cytosol]

18. Mitochondrial thiamine pyrophosphate carrier 1 (rxn13096_c)
   TPP [extracellular] ⇌ TPP [cytosol]

19. sodium proton antiporter (H:NA is 1.5) (rxn10179_c)
   3 H+ [extracellular] + 2 Na+ [extracellular] ⇌ 2 Na+ [cytosol] + 3 H+ [cytosol]

20. calcium transport in/out via proton antiporter (rxn05514_c), EC 2.A.19.-.-
   Ca2+ [extracellular] + H+ [extracellular] ⇌ Ca2+ [cytosol] + H+ [cytosol]

21. Squalene-2,3-epoxide endoplamic reticular transport (rxn09640_c)
   Squalene 2,3-oxide [extracellular] ⇌ Squalene 2,3-oxide [cytosol]

22. 3Mop Reversible Trasport (rxn11317_c)
   3MOP [extracellular] ⇌ 3MOP [cytosol]

23. L-threonine  via sodium symport (periplasm) (rxn09306_c)
   L-Threonine [extracellular] + Na+ [extracellular] ⇌ L-Threonine [cytosol] + Na+ [cytosol]

24. tryptophan uptake (rxn05222_c)
   L-Tryptophan [extracellular] ⇌ L-Tryptophan [cytosol]

25. Cotransport of L-methionine and H+ (rxn47471_c)
   2 L-Methionine [extracellular] + 2 H+ [extracellular] ⇌ 2 L-Methionine [cytosol] + 2 H+ [cytosol]

26. Cotransport of L-glycine and H+ (rxn42058_c)
   2 Glycine [extracellular] + 2 H+ [extracellular] ⇌ 2 Glycine [cytosol] + 2 H+ [cytosol]

27. Cotransport of L-leucine and H+ (rxn46214_c)
   2 H+ [extracellular] + 2 L-Leucine [extracellular] ⇌ 2 H+ [cytosol] + 2 L-Leucine [cytosol]

28. Aspartate:Na+ symporter (rxn34357_c)
   L-Aspartate [extracellular] + Na+ [extracellular] ⇌ L-Aspartate [cytosol] + Na+ [cytosol]

29. Asparagine/Na+ symporter (rxn34491_c)
   L-Asparagine [extracellular] + Na+ [extracellular] ⇌ L-Asparagine [cytosol] + Na+ [cytosol]

30. D-Glucose Transport Via Pep:Pyr Pts (rxn05226_c)
   D-Glucose [extracellular] + Phosphoenolpyruvate [cytosol] → Pyruvate [cytosol] + D-glucose-6-phosphate [cytosol]

31. L-Isoleucine Transport In Via Sodium Symport (rxn05241_c)
   L-Isoleucine [extracellular] + Na+ [extracellular] ⇌ L-Isoleucine [cytosol] + Na+ [cytosol]

32. - (rxn32502_c)
   L-Glutamate [extracellular] + L-Proline [extracellular] ⇌ L-Glutamate [cytosol] + L-Proline [cytosol]

33. Cotransport of L-serine and H+ (rxn42988_c)
   2 L-Serine [extracellular] + 2 H+ [extracellular] ⇌ 2 L-Serine [cytosol] + 2 H+ [cytosol]

34. Cotransport of L-phenylalanine and H+ (rxn40745_c)
   2 L-Phenylalanine [extracellular] + 2 H+ [extracellular] ⇌ 2 L-Phenylalanine [cytosol] + 2 H+ [cytosol]

35. L-Lysine Transport Out Via Proton Antiport Reversible (rxn05305_c)
   L-Lysine [extracellular] + H+ [extracellular] ⇌ L-Lysine [cytosol] + H+ [cytosol]

36. Cotransport of L-alanine and H+ (rxn47859_c)
   2 L-Alanine [extracellular] + 2 H+ [extracellular] ⇌ 2 L-Alanine [cytosol] + 2 H+ [cytosol]

37. Trans-Rxnbwi-115637.Ce.Maizeexp.Tyr_Tyr (rxn05301_c), EC 2.A.3.1.-
   L-Tyrosine [extracellular] + H+ [extracellular] ⇌ H+ [cytosol] + L-Tyrosine [cytosol]

38. Cotransport of L-cysteine and H+ (rxn47074_c)
   2 H+ [extracellular] + 2 L-Cysteine [extracellular] ⇌ 2 H+ [cytosol] + 2 L-Cysteine [cytosol]

39. Chloride/Proton Antiport (rxn08233_c)
   2 Cl- [extracellular] + H+ [extracellular] ⇌ H+ [cytosol] + 2 Cl- [cytosol]

40. sodium independent glutamine/arginine exchange (rxn27379_c)
   L-Arginine [extracellular] + L-Glutamine [extracellular] ⇌ L-Arginine [cytosol] + L-Glutamine [cytosol]

41. L-Valine Transport In Via Sodium Symport (rxn05242_c)
   L-Valine [extracellular] + Na+ [extracellular] ⇌ L-Valine [cytosol] + Na+ [cytosol]